Pseudomonas_mandelii (AuReMe/HoloInteract): glycolysis I (from glucose 6-phosphate)
Organism: Pseudomonas mandelii
10 reactions and 16 genes.

1. phosphopyruvate hydratase
   2-phospho-D-glycerate ⇌ phosphoenolpyruvate + H2O  (cytosol)
   Genes: K3369_RS06945

2. pyruvate kinase
   H+ + phosphoenolpyruvate + ADP → pyruvate + ATP  (cytosol)
   Genes: (K3369_RS22980) or (K3369_RS24750)

3. phosphoenolpyruvate synthase
   H2O + pyruvate + ATP ⇌ 2 H+ + phosphate + phosphoenolpyruvate + AMP  (cytosol)
   Genes: (K3369_RS21845) or (K3369_RS16290)

4. 2,3-bisphosphoglycerate-independent phosphoglycerate mutase
   2-phospho-D-glycerate ⇌ 3-phospho-D-glycerate  (cytosol)
   Genes: K3369_RS02630

5. phosphoglycerate kinase
   3-phospho-D-glycerate + ATP ⇌ 3-phospho-D-glyceroyl phosphate + ADP  (cytosol)
   Genes: (K3369_RS08500) or (K3369_RS29150)

6. glyceraldehyde-3-phosphate dehydrogenase
   D-glyceraldehyde 3-phosphate + phosphate + NAD+ ⇌ H+ + 3-phospho-D-glyceroyl phosphate + NADH  (cytosol)
   Genes: (K3369_RS21385) or (K3369_RS24385)

7. fructose-bisphosphate aldolase
   β-D-fructofuranose 1,6-bisphosphate ⇌ D-glyceraldehyde 3-phosphate + glycerone phosphate  (cytosol)
   Genes: (K3369_RS29135) or (K3369_RS18485) or (K3369_RS29115)

8. triose-phosphate isomerase
   D-glyceraldehyde 3-phosphate ⇌ glycerone phosphate  (cytosol)
   Genes: K3369_RS04875

9. class 1 fructose-bisphosphatase
   β-D-fructofuranose 1,6-bisphosphate + H2O → β-D-fructofuranose 6-phosphate + phosphate  (cytosol)
   Genes: K3369_RS02715

10. glucose-6-phosphate isomerase
   α-D-glucose 6-phosphate ⇌ β-D-fructofuranose 6-phosphate  (cytosol)
   Genes: K3369_RS26845